Organism: Bos taurus
Category: Metabolite Pathway / Metabolic
Propagated by homology from SMP0019368

## Description
A triglyceride (TG, triacylglycerol, TAG, or triacylglyceride) is an ester derived from glycerol and three fatty acids. Triglycerides are the main constituents of body fat in humans and other animals, as well as vegetable fat. They are also present in the blood to enable the bidirectional transference of adipose fat and blood glucose from the liver, and are a major component of human skin oils. (Wikipedia) De novo biosynthesis of triglycerides is also known as the phosphatidic acid pathway, and it is mainly associated with the liver and adipose tissue. All membrane-localized enzymes are coloured dark green in the image. First, dihydroxyacetone phosphate (or glycerone phosphate) from glycolysis is used by the cytosolic enzyme glycerol-3-phosphate dehydrogenase [NAD(+)] to synthesize sn-glycerol 3-phosphate. Second, the mitochondrial outer membrane enzyme glycerol-3-phosphate acyltransferase esterifies an acyl-group to the sn-1 position of sn-glycerol 3-phosphate to form 1-acyl-sn-glycerol 3-phosphate (lysophosphatidic acid or LPA). The next three steps are localized to the endoplasmic reticulum membrane. The enzyme 1-acyl-sn-glycerol-3-phosphate acyltransferase converts LPA into phosphatidic acid (1,2-diacyl-sn-glycerol 3-phosphate) by esterifying an acyl-group to the sn-2 position of the glycerol backbone. Next, magnesium-dependent phosphatidate phosphatase catalyzes the conversion of phosphatidic acid into diacylglycerol. Last, the enzyme diacylglycerol O-acyltransferase synthesizes triacylglycerol from diacylglycerol and a fatty acyl-CoA.

## Proteins
Glycerol-3-phosphate dehydrogenase [NAD(+)], cytoplasmic (GPD1, Q5EA88)

## Metabolites
cis-Vaccenoyl-CoA; Coenzyme A; DG(20:0/18:4(6Z,9Z,12Z,15Z)/0:0); Dihydroxyacetone phosphate; Eicosanoyl-CoA; Glycerol 3-phosphate; Hydrogen Ion; LysoPA(20:0/0:0); NAD; NADH; PA(20:0/18:4(6Z,9Z,12Z,15Z)); Phosphate; Stearidonoyl-CoA; TG(20:0/18:4(6Z,9Z,12Z,15Z)/18:1(11Z)); Water

## Reactions among these elements
1. Dihydroxyacetone phosphate + NADH => Glycerol 3-phosphate + NAD; enzyme: Glycerol-3-phosphate dehydrogenase [NAD(+)], cytoplasmic (GPD1)
2. Eicosanoyl-CoA + Glycerol 3-phosphate => Coenzyme A + LysoPA(20:0/0:0); enzyme: Glycerol-3-phosphate acyltransferase (GNPAT)
3. LysoPA(20:0/0:0) + Stearidonoyl-CoA => Coenzyme A + PA(20:0/18:4(6Z,9Z,12Z,15Z)); enzyme: 1-Acyl-sn-glycerol-3-phosphate acyltransferase
4. PA(20:0/18:4(6Z,9Z,12Z,15Z)) + Water => DG(20:0/18:4(6Z,9Z,12Z,15Z)/0:0) + Phosphate; enzyme: Phosphatidate phosphatase
5. DG(20:0/18:4(6Z,9Z,12Z,15Z)/0:0) + cis-Vaccenoyl-CoA => TG(20:0/18:4(6Z,9Z,12Z,15Z)/18:1(11Z)) + Coenzyme A; enzyme: Diacylglycerol O-acyltransferase

## References
PMID 16305752, PMID 16276094, PMID 11860120, PMID 19393038, PMID 11827942, PMID 12077321

Pathway: De Novo Triacylglycerol Biosynthesis TG(20:0/18:4(6Z,9Z,12Z,15Z)/18:1(11Z)) (SMP0152967)